filtered-Reactions.tbl (DriesClose/Validation-PaRMMoSaHN): ceramide and sphingolipid recycling and degradation (yeast)
Organism: an organism or community that the file does not name
25 reactions and 2 genes.

- H2O + NADP + 2,5-Dioxopentanoate <-> 2 H+ + 2-Oxoglutarate + NADPH in the cytosol. 2,5-dioxopentanoate:NADP+ 5-oxidoreductase (EC 1.2.1.3, 1.1.1.70), encoded by KMAKEL_18435 or KMAKEL_18440. KEGG R00264; MetaNetX MNXR106443.
- H2O + NAD + Acetaldehyde -> 2 H+ + NADH + Acetate in the cytosol. Acetaldehyde:NAD+ oxidoreductase (EC 1.2.1.3, 1.1.1.70), encoded by KMAKEL_18435 or KMAKEL_18440. KEGG R00710; MetaNetX MNXR95749.
- 2 H+ + NADH + beta-Alanine <-> H2O + NAD + 3-Aminopropanal in the cytosol. 3-aminopropanal:NAD+ oxidoreductase (EC 1.2.1.3, 1.1.1.70), encoded by KMAKEL_18435 or KMAKEL_18440. KEGG R00904; MetaNetX MNXR95748.
- H2O + NAD + D-Glyceraldehyde -> 2 H+ + NADH + Glycerate in the cytosol. D-Glyceraldehyde:NAD+ oxidoreductase (EC 1.2.1.3, 1.1.1.70), encoded by KMAKEL_18435 or KMAKEL_18440. KEGG R01752; MetaNetX MNXR100310.
- H2O + NADP + 4-Aminobutanal -> 2 H+ + NADPH + GABA in the cytosol. 4-Aminobutyraldehyde:NAD+ oxidoreductase (EC 1.2.1.3, 1.1.1.70), encoded by KMAKEL_18435 or KMAKEL_18440. KEGG R01986; MetaNetX MNXR94991.
- H2O + NAD + 4-Aminobutanal -> 2 H+ + NADH + GABA in the cytosol. 4-aminobutanal:NAD+ 1-oxidoreductase (EC 1.2.1.3, 1.1.1.70), encoded by KMAKEL_18435 or KMAKEL_18440. KEGG R02549; MetaNetX MNXR95191.
- H2O + NAD + Indoleacetaldehyde <-> 2 H+ + NADH + Indoleacetate in the cytosol. Indole-3-acetaldehyde:NAD+ oxidoreductase (EC 1.2.1.3, 1.1.1.70), encoded by KMAKEL_18435 or KMAKEL_18440. KEGG R02678; MetaNetX MNXR95744.
- H2O + NAD + 2-Propyn-1-al <-> 2 H+ + NADH + Propynoate in the cytosol. 2-Propyn-1-al:NAD+ oxidoreductase (EC 1.2.1.3, 1.1.1.70), encoded by KMAKEL_18435 or KMAKEL_18440. KEGG R02940; MetaNetX MNXR107839.
- 2 H2O + NAD + Glucurone -> 3 H+ + NADH + D-Glucarate in the cytosol. D-Glucuronolactone:NAD+ oxidoreductase (EC 1.2.1.3, 1.1.1.70), encoded by KMAKEL_18435 or KMAKEL_18440. KEGG R02957; MetaNetX MNXR95753.
- H2O + NAD + 4-Trimethylammoniobutanal <-> 2 H+ + NADH + gamma-butyrobetaine in the cytosol. 4-Trimethylammoniobutanal:NAD+ 1-oxidoreductase (EC 1.2.1.3, 1.1.1.70), encoded by KMAKEL_18435 or KMAKEL_18440. KEGG R03283; MetaNetX MNXR108074.
- H2O + NAD + Protocatechuatealdehyde <-> 2 H+ + NADH + Homoprotocatechuate in the cytosol. 3,4-Dihydroxyphenylacetaldehyde:NAD+ oxidoreductase (EC 1.2.1.3, 1.1.1.70), encoded by KMAKEL_18435 or KMAKEL_18440. KEGG R03300; MetaNetX MNXR94831.
- H2O + NAD + 3-Oxo-2-methylpropanoate <-> 2 H+ + NADH + Methylmalonate in the cytosol. (S)-Methylmalonate semialdehyde:NAD+ oxidoreductase (EC 1.2.1.3, 1.1.1.70), encoded by KMAKEL_18435 or KMAKEL_18440.
- H2O + NAD + Imidazole acetaldehyde <-> 2 H+ + NADH + 4-Imidazoleacetate in the cytosol. Imidazole acetaldehyde:NAD+ oxidoreductase (EC 1.2.1.3, 1.1.1.70), encoded by KMAKEL_18435 or KMAKEL_18440. KEGG R04065; MetaNetX MNXR95745.
- H2O + NAD + 3alpha,7alpha-Dihydroxy-5beta-cholestan-26-al <-> 2 H+ + NADH + 3alpha,7alpha-Dihydroxy-5beta-cholestanate in the cytosol. 3alpha,7alpha-Dihydroxy-5beta-cholestan-26-al:NAD+ oxidoreductase (EC 1.2.1.3, 1.1.1.70), encoded by KMAKEL_18435 or KMAKEL_18440. KEGG R04506; MetaNetX MNXR108934.
- H2O + NAD + 3,4-Dihydroxymandelaldehyde <-> 2 H+ + NADH + Dihydroxymandelic acid in the cytosol. 3,4-Dihydroxymandelaldehyde:NAD+ oxidoreductase (EC 1.2.1.3, 1.1.1.70), encoded by KMAKEL_18435 or KMAKEL_18440. KEGG R04882; MetaNetX MNXR109188.
- H2O + NAD + 3-Methoxy-4-hydroxyphenylglycolaldehyde <-> 2 H+ + NADH + Vanillylmandelic acid in the cytosol. 3-Methoxy-4-hydroxyphenylglycolaldehyde:NAD+ oxidoreductase (EC 1.2.1.3, 1.1.1.70), encoded by KMAKEL_18435 or KMAKEL_18440. KEGG R04891; MetaNetX MNXR109196.
- H2O + NAD + 5-Hydroxyindoleacetaldehyde <-> 2 H+ + NADH + 5-Hydroxyindoleacetate in the cytosol. 5-Hydroxyindoleacetaldehyde:NAD+ oxidoreductase (EC 1.2.1.3, 1.1.1.70), encoded by KMAKEL_18435 or KMAKEL_18440. KEGG R04903; MetaNetX MNXR109205.
- H2O + NAD + N4-Acetylaminobutanal <-> 2 H+ + NADH + 4-Acetamidobutanoate in the cytosol. N4-Acetylaminobutanal:NAD+ oxidoreductase (EC 1.2.1.3, 1.1.1.70), encoded by KMAKEL_18435 or KMAKEL_18440. KEGG R05050; MetaNetX MNXR101805.
- H2O + NAD + 2-Chloroethanal <-> 2 H+ + NADH + Chloroacetic acid in the cytosol. Chloroacetaldehyde:NAD+ oxidoreductase (EC 1.2.1.3, 1.1.1.70), encoded by KMAKEL_18435 or KMAKEL_18440. KEGG R05286; MetaNetX MNXR109457.
- H2O + NAD + Perillaldehyde <-> 2 H+ + NADH + Perillic acid in the cytosol. Aldehyde:NAD+ oxidoreductase (EC 1.2.1.3, 1.1.1.70), encoded by KMAKEL_18435 or KMAKEL_18440. KEGG R06366; MetaNetX MNXR110183.
- H2O + NAD + octanal <-> 2 H+ + NADH + octanoate in the cytosol. 1-octanal dehydrogenase (NAD+) (EC 1.2.1.3, 1.1.1.70), encoded by KMAKEL_18435 or KMAKEL_18440. MetaNetX MNXR95760.
- H2O + NAD + 1-Octanal <-> 2 H+ + NADH + octanoate in the cytosol. fatty aldehyde dehydrogenase (EC 1.2.1.3, 1.1.1.70), encoded by KMAKEL_18435 or KMAKEL_18440.
- H2O + NADP + Acetaldehyde -> 2 H+ + NADPH + Acetate in the cytosol. aldehyde dehydrogenase, putative / antiquitin, putative (EC 1.2.1.3, 1.1.1.70), encoded by KMAKEL_18435 or KMAKEL_18440.
- H2O + NAD + 3-Butyn-1-al <-> 2 H+ + NADH + 3-Butynoate in the cytosol. 3-Butyn-1-al:NAD+ oxidoreductase (EC 1.2.1.3, 1.1.1.70), encoded by KMAKEL_18435 or KMAKEL_18440.
- H2O + NAD + 2-Oxopropanal -> Pyruvate + 2 H+ + NADH in the cytosol. ALDEHYDE DEHYDROGENASE (EC 1.2.1.3, 1.1.1.70), encoded by KMAKEL_18435 or KMAKEL_18440.

Genes: KMAKEL_18435, KMAKEL_18440